Pentose and glucuronate interconversions - Stutzerimonas stutzeri A1501
KEGG pathway psa00040
Organism: Stutzerimonas stutzeri A1501 (Prokaryotes > Bacteria > other Gammaproteobacteria > Stutzerimonas)
The steps and any description are KEGG's general ones. This genome's genes are matched to them by orthology.
Class: Metabolism > Carbohydrate metabolism

Reactions
D-Xylulose <=> D-Xylulose 5-phosphate. ATP + D-Xylulose <=> ADP + D-Xylulose 5-phosphate (R01639, EC 2.7.1.17). Catalysed by xylulokinase: xylB (PST_2195).
D-Glucose 1-phosphate => UDP-glucose. UTP + D-Glucose 1-phosphate <=> Diphosphate + UDP-glucose (R00289, EC 2.7.7.9). Catalysed by UTP--glucose-1-phosphate uridylyltransferase: galU (PST_2111).
D-Ribulose 5-phosphate <=> D-Xylulose 5-phosphate (R01529, EC 5.1.3.1). Catalysed by ribulose-phosphate 3-epimerase: rpe (PST_0742).
